Ubiquinone Biosynthesis in Saccharomyces cerevisiae S288C
Subsystem of Results_151012_ethanol_0.25_iMM904_NADcorrected_1127_FTHFLm (tlawrence3/Tasmanian-Devil), a genome-scale metabolic model of Saccharomyces cerevisiae S288C. It holds 5 reactions.
The model file names no subsystems; reactions are grouped by the subsystem or pathway that their identifiers have in BiGG, VMH, KEGG or MetaCyc, so a group may be only a fragment of its pathway.

1. 3  4 hydroxyphenyl  lactate formation (R_34HPLFM), EC 1.1.1.222, 1.1.1.237
   3 4 Hydroxyphenyl pyruvate + H + Nicotinamide adenine dinucleotide reduced → 3 4 Hydroxyphenyl lactate + Nicotinamide adenine dinucleotide  (mitochondrion)

2. 4 hydroxycinnamate formation (R_T4HCINNMFM), EC 4.2.1.-
   3 4 Hydroxyphenyl lactate → trans 4 Hydroxycinnamate + H2O  (mitochondrion)

3. P coumaroyl CoA formation (R_COUCOAFm), EC 6.2.1.12
   trans 4 Hydroxycinnamate + ATP + Coenzyme_A → AMP + p coumaroyl CoA + Diphosphate  (mitochondrion)

4. 4 hydroxybenzoyl CoA formation (R_4HBZCOAFm)
   Coenzyme_A + p coumaroyl CoA + H2O + Nicotinamide adenine dinucleotide → 4 hydroxybenoyl CoA + Acetyl_CoA + H + Nicotinamide adenine dinucleotide reduced  (mitochondrion)

5. 4 hydroxybenzoate formation (R_4HBZFm), EC 3.1.2.23
   4 hydroxybenoyl CoA + H2O → 4_Hydroxybenzoate + Coenzyme_A + H  (mitochondrion)